Inorganic Ion Transport and Metabolism in an organism or community that the file does not name
Subsystem of bin31.mdl (vicru93/Community-scale-metabolic-modelling-in-AD), a genome-scale metabolic model of an organism or community that the file does not name. It holds 9 reactions and 13 genes.
The model file names no subsystems; reactions are grouped by the subsystem or pathway that their identifiers have in BiGG, VMH, KEGG or MetaCyc, so a group may be only a fragment of its pathway.

- H+ [extracellular space] + K+ [extracellular space] <-> H+ [cytosol] + K+ [cytosol]. potassium irreversible transport via proton symporter (EC 2.A.37.-.-), encoded by (bin31_SPAdes_re-assembly_contigs.fa_assembly.RAST.CDS.2263 and bin31_SPAdes_re-assembly_contigs.fa_assembly.RAST.CDS.2263_mRNA) or (bin31_SPAdes_re-assembly_contigs.fa_assembly.RAST.CDS.1556 and bin31_SPAdes_re-assembly_contigs.fa_assembly.RAST.CDS.1556_mRNA) or (bin31_SPAdes_re-assembly_contigs.fa_assembly.RAST.CDS.1064_mRNA and bin31_SPAdes_re-assembly_contigs.fa_assembly.RAST.CDS.1064).
- H2O [cytosol] + ATP [cytosol] + Phosphate [extracellular space] -> ADP [cytosol] + 2 Phosphate [cytosol] + H+ [cytosol]. phosphate-transporting ATPase (EC 3.6.3.27, 7.3.2.1), encoded by bin31_SPAdes_re-assembly_contigs.fa_assembly.RAST.CDS.2109 and bin31_SPAdes_re-assembly_contigs.fa_assembly.RAST.CDS.2109_mRNA.
- H2O [cytosol] + ATP [cytosol] + Cu2+ [cytosol] -> ADP [cytosol] + Phosphate [cytosol] + Cu2+ [extracellular space] + H+ [cytosol]. Copper-transporting ATPase (EC 3.6.3.4, 3.6.3.-), encoded by bin31_SPAdes_re-assembly_contigs.fa_assembly.RAST.CDS.1710.
- H+ [cytosol] + Na+ [extracellular space] <-> H+ [extracellular space] + Na+ [cytosol]. Proton sodium antiport, encoded by bin31_SPAdes_re-assembly_contigs.fa_assembly.RAST.CDS.1439_mRNA and bin31_SPAdes_re-assembly_contigs.fa_assembly.RAST.CDS.1174 and bin31_SPAdes_re-assembly_contigs.fa_assembly.RAST.CDS.1439 and bin31_SPAdes_re-assembly_contigs.fa_assembly.RAST.CDS.1174_mRNA.
- H2O [cytosol] + ATP [cytosol] + Hg2+ [cytosol] -> ADP [cytosol] + Phosphate [cytosol] + H+ [cytosol] + Hg2+ [extracellular space]. Mercury (Hg+2) ABC transporter (periplasm), encoded by bin31_SPAdes_re-assembly_contigs.fa_assembly.RAST.CDS.1710.
- H2O [cytosol] + ATP [cytosol] + fe3 [extracellular space] -> ADP [cytosol] + Phosphate [cytosol] + H+ [cytosol] + fe3 [cytosol]. ATP phosphohydrolase (ferric-ion-transporting) (EC 3.6.3.30), no gene assigned.
- Enterobactin + fe3 <-> Fe-enterochlin in the extracellular space. enterobactin Fe(III) binding (spontaneous), no gene assigned.
- Ca2+ [extracellular space] + H+ [cytosol] -> Ca2+ [cytosol] + H+ [extracellular space]. calcium transport in/out via proton antiporter (EC 2.A.19.-.-), no gene assigned.
- H2O [cytosol] + ATP [cytosol] + Sulfate [extracellular space] -> ADP [cytosol] + Phosphate [cytosol] + Sulfate [cytosol] + H+ [cytosol]. sulfate-transporting ATPase (EC 3.6.3.25), no gene assigned.

Genes: bin31_SPAdes_re-assembly_contigs.fa_assembly.RAST.CDS.2263, bin31_SPAdes_re-assembly_contigs.fa_assembly.RAST.CDS.2263_mRNA, bin31_SPAdes_re-assembly_contigs.fa_assembly.RAST.CDS.1556, bin31_SPAdes_re-assembly_contigs.fa_assembly.RAST.CDS.1556_mRNA, bin31_SPAdes_re-assembly_contigs.fa_assembly.RAST.CDS.1064_mRNA, bin31_SPAdes_re-assembly_contigs.fa_assembly.RAST.CDS.1064, bin31_SPAdes_re-assembly_contigs.fa_assembly.RAST.CDS.2109, bin31_SPAdes_re-assembly_contigs.fa_assembly.RAST.CDS.2109_mRNA, bin31_SPAdes_re-assembly_contigs.fa_assembly.RAST.CDS.1710, bin31_SPAdes_re-assembly_contigs.fa_assembly.RAST.CDS.1439_mRNA, bin31_SPAdes_re-assembly_contigs.fa_assembly.RAST.CDS.1174, bin31_SPAdes_re-assembly_contigs.fa_assembly.RAST.CDS.1439, bin31_SPAdes_re-assembly_contigs.fa_assembly.RAST.CDS.1174_mRNA